Citrate cycle (TCA cycle) - Salmonella enterica subsp. enterica serovar Dublin
KEGG pathway sed00020
Organism: Salmonella enterica subsp. enterica serovar Dublin (Prokaryotes > Bacteria > Enterobacteria > Salmonella)
Genes are placed on KEGG's reference pathway by orthology. The organism may not use every step.
Class: Metabolism > Carbohydrate metabolism

## Citrate cycle (TCA cycle, Krebs cycle) (module M00009, complete in this genome)
(1) Acetyl-CoA + Oxaloacetate <=> Citrate. Citrate + CoA <=> Acetyl-CoA + H2O + Oxaloacetate (R00351, EC 2.3.3.1, 2.3.3.5). Catalysed by citrate synthase: gltA (SeD_A0825); 2-methylcitrate synthase: prpC (SeD_A0401).
(2) Citrate <=> Isocitrate. Citrate <=> cis-Aconitate + H2O (R01325, EC 4.2.1.3). Catalysed by aconitate hydratase 2 / 2-methylisocitrate dehydratase: acnB (SeD_A0172); aconitate hydratase A / 2-methylisocitrate dehydratase: acnA (SeD_A1618). Then: Isocitrate <=> cis-Aconitate + H2O (R01900, EC 4.2.1.3). Catalysed by aconitate hydratase 2 / 2-methylisocitrate dehydratase: acnB; aconitate hydratase A / 2-methylisocitrate dehydratase: acnA. Alternatively: Citrate <=> Isocitrate (R01324, EC 4.2.1.3). Catalysed by aconitate hydratase 2 / 2-methylisocitrate dehydratase: acnB; aconitate hydratase A / 2-methylisocitrate dehydratase: acnA.
(3) Isocitrate => 2-Oxoglutarate. Isocitrate + NADP+ <=> Oxalosuccinate + NADPH + H+ (R01899, EC 1.1.1.42). Catalysed by isocitrate dehydrogenase: icd (SeD_A2128). Then: Oxalosuccinate <=> 2-Oxoglutarate + CO2 (R00268, EC 1.1.1.42). Catalysed by isocitrate dehydrogenase: icd. Alternatively: Isocitrate + NADP+ <=> 2-Oxoglutarate + CO2 + NADPH + H+ (R00267, EC 1.1.1.42). Catalysed by isocitrate dehydrogenase: icd.
(4) 2-Oxoglutarate + Enzyme N6-(lipoyl)lysine => [Dihydrolipoyllysine-residue succinyltransferase] S-succinyldihydrolipoyllysine. 2-Oxoglutarate + Thiamin diphosphate <=> 3-Carboxy-1-hydroxypropyl-ThPP + CO2 (R00621, EC 1.2.4.2). Catalysed by 2-oxoglutarate dehydrogenase E1 component: sucA (SeD_A0830). Then: 3-Carboxy-1-hydroxypropyl-ThPP + Enzyme N6-(lipoyl)lysine <=> [Dihydrolipoyllysine-residue succinyltransferase] S-succinyldihydrolipoyllysine + Thiamin diphosphate (R03316, EC 1.2.4.2). Catalysed by 2-oxoglutarate dehydrogenase E1 component: sucA. Alternatively: 2-Oxoglutarate + Enzyme N6-(lipoyl)lysine <=> [Dihydrolipoyllysine-residue succinyltransferase] S-succinyldihydrolipoyllysine + CO2 (R01700, EC 1.2.4.2). Catalysed by 2-oxoglutarate dehydrogenase E1 component: sucA.
(5) [Dihydrolipoyllysine-residue succinyltransferase] S-succinyldihydrolipoyllysine <=> Succinyl-CoA + Enzyme N6-(dihydrolipoyl)lysine. Succinyl-CoA + Enzyme N6-(dihydrolipoyl)lysine <=> CoA + [Dihydrolipoyllysine-residue succinyltransferase] S-succinyldihydrolipoyllysine (R02570, EC 2.3.1.61). Catalysed by 2-oxoglutarate dehydrogenase E2 component (dihydrolipoamide succinyltransferase): sucB (SeD_A0831).
(6) Enzyme N6-(dihydrolipoyl)lysine <=> Enzyme N6-(lipoyl)lysine. Enzyme N6-(dihydrolipoyl)lysine + NAD+ <=> Enzyme N6-(lipoyl)lysine + NADH + H+ (R07618, EC 1.8.1.4). Catalysed by dihydrolipoyl dehydrogenase: lpdA (SeD_A0167).
(7) Succinyl-CoA <=> Succinate. ATP + Succinate + CoA <=> ADP + Orthophosphate + Succinyl-CoA (R00405, EC 6.2.1.5). Catalysed by succinyl-CoA synthetase alpha subunit: SeD_A0833; succinyl-CoA synthetase beta subunit: sucC (SeD_A0832).
(8) Succinate <=> Fumarate. Quinone + Succinate <=> Hydroquinone + Fumarate (R02164, EC 1.3.5.1). Catalysed by succinate dehydrogenase flavoprotein subunit: sdhA (SeD_A0828); succinate dehydrogenase iron-sulfur subunit: SeD_A0829; succinate dehydrogenase cytochrome b subunit: sdhC (SeD_A0826); succinate dehydrogenase membrane anchor subunit: sdhD (SeD_A0827); succinate dehydrogenase flavoprotein subunit: frdA (SeD_A4740); succinate dehydrogenase iron-sulfur subunit: frdB (SeD_A4739); succinate dehydrogenase subunit C: frdC (SeD_A4738); succinate dehydrogenase subunit D: SeD_A4737.
(9) Fumarate <=> (S)-Malate. (S)-Malate <=> Fumarate + H2O (R01082, EC 4.2.1.2). Catalysed by fumarate hydratase D: SeD_A1954; fumarate hydratase, class I: fumB (SeD_A1875), fumB (SeD_A4695); fumarate hydratase subunit alpha: SeD_A0857; fumarate hydratase subunit beta: SeD_A0856; fumarate hydratase, class II: fumC (SeD_A1874).
(10) (S)-Malate <=> Oxaloacetate. (S)-Malate + NAD+ <=> Oxaloacetate + NADH + H+ (R00342, EC 1.1.1.37). Catalysed by malate dehydrogenase: mdh (SeD_A3719).

## Pyruvate oxidation, pyruvate => acetyl-CoA (module M00307, complete in this genome)
(1) Pyruvate + Thiamin diphosphate => 2-(alpha-Hydroxyethyl)thiamine diphosphate. Pyruvate + Thiamin diphosphate <=> 2-(alpha-Hydroxyethyl)thiamine diphosphate + CO2 (R00014, EC 1.2.4.1). Catalysed by pyruvate dehydrogenase E1 component: aceE (SeD_A0165).
(2) 2-(alpha-Hydroxyethyl)thiamine diphosphate + Enzyme N6-(lipoyl)lysine <=> [Dihydrolipoyllysine-residue acetyltransferase] S-acetyldihydrolipoyllysine + Thiamin diphosphate (R03270, EC 1.2.4.1). Catalysed by pyruvate dehydrogenase E1 component: aceE.
(3) [Dihydrolipoyllysine-residue acetyltransferase] S-acetyldihydrolipoyllysine <=> Acetyl-CoA + Enzyme N6-(dihydrolipoyl)lysine. Acetyl-CoA + Enzyme N6-(dihydrolipoyl)lysine <=> CoA + [Dihydrolipoyllysine-residue acetyltransferase] S-acetyldihydrolipoyllysine (R02569, EC 2.3.1.12). Catalysed by pyruvate dehydrogenase E2 component (dihydrolipoyllysine-residue acetyltransferase): aceF (SeD_A0166).
Alternative to steps 1-3: Pyruvate => Acetyl-CoA. Pyruvate + CoA + NAD+ <=> Acetyl-CoA + CO2 + NADH + H+ (R00209, EC 1.2.1.104). Catalysed by pyruvate dehydrogenase E1 component: aceE; dihydrolipoyl dehydrogenase: lpdA; pyruvate dehydrogenase E2 component (dihydrolipoyllysine-residue acetyltransferase): aceF. Alternatively: 2 Reduced ferredoxin + Acetyl-CoA + CO2 + 2 H+ <=> 2 Oxidized ferredoxin + Pyruvate + CoA (R01196, EC 1.2.7.1). Catalysed by pyruvate-ferredoxin/flavodoxin oxidoreductase: nifJ (SeD_A1688). Alternatively: Pyruvate + CoA + Oxidized flavodoxin <=> Acetyl-CoA + CO2 + Reduced flavodoxin (R10866, EC 1.2.8.1). Catalysed by pyruvate-ferredoxin/flavodoxin oxidoreductase: nifJ.
(4) Enzyme N6-(dihydrolipoyl)lysine <=> Enzyme N6-(lipoyl)lysine. Reaction R07618 (lpdA), as in step 6 of module M00009.

## Further reactions
Oxaloacetate => Phosphoenolpyruvate. ATP + Oxaloacetate <=> ADP + Phosphoenolpyruvate + CO2 (R00341, EC 4.1.1.49). Catalysed by phosphoenolpyruvate carboxykinase (ATP): pckA (SeD_A3869).

## Modules complete in this genome
Citrate cycle, first carbon oxidation, oxaloacetate => 2-oxoglutarate (M00010)
Citrate cycle, second carbon oxidation, 2-oxoglutarate => oxaloacetate (M00011)
Gluconeogenesis, oxaloacetate => fructose-6P (M00003)
Citrate cycle (TCA cycle, Krebs cycle) (M00009)
Pyruvate oxidation, pyruvate => acetyl-CoA (M00307)
Methylcitrate cycle (M00982)
